Caccovivens_sp930990975_corn_gapFilled_adapted (ParkinsonLab/Chicken_microbiome): Exchange and demand reactions
Organism: an organism or community that the file does not name
100 reactions.

Boundary reactions, extracellular space, both ways: Phosphate; Mn2+; Co2+; Ca2+; Na+; K+; Mg; Urea; cellulose; Cl-; Zn2+; Cu2+; Fe2+; fe3; L-Lysine; L-Threonine; L-Methionine; L-Cysteine; L-Tryptophan; L-Isoleucine; L-Valine; L-Leucine; L-Phenylalanine; L-Tyrosine; L-Histidine; L-Arginine; L-Alanine; L-Asparagine; L-Glutamate; Glycine; L-Serine; Myristic acid; ocdca; Thiamin; Riboflavin; Pyridoxol; PAN; Choline; Sulfate; Sucrose; Xylose; Maltotridecaose; N-Acetyl-D-glucosamine.
Boundary reactions, extracellular space, leaves the system: Ni2+; H+; Guanosine; Inosine; Adenosine; Cd2+; Puromycin; Xanthosine; Deoxyguanosine; kdo2-lipid a; (5beta,7alpha,12alpha)-7,12-dihydroxy-3-oxocholan-24-oate; (3beta,5beta,7alpha,12alpha)-3,7,12-trihydroxycholan-24-oate; H2O; NH3; CO2; O2; 5-Methylthio-D-ribose; Acetate; Propionate; (R)-1,2-Propanediol; 1,2-Propanediol; Acetaldehyde; HCN; DMSO; Methyl sulfide; Ethanol; Formaldehyde; D-Glyceraldehyde; H2O2; H2S; H2; indol; Molybdate; Nitrous oxide; NO; Propanal; (CH3)3NO; MTTL; Methane; CO; Methanol; N2; hn; n-Butanol; Acetone; 1,3-Propanediol; D-Glucose; D-Fructose; Fumarate; Succinate; Ornithine; Maltose; Glycolaldehyde; Pyruvate; D-Ribose.
Boundary reactions, cytosol, leaves the system: p-Cresol; Biomass.